One subsystem of 1297617.0 (lanl/friendlyNets), a genome-scale metabolic model of Intestinimonas butyriciproducens: 13 reactions and 17 genes.
The model file names no subsystems; reactions are grouped by the subsystem or pathway that their identifiers have in BiGG, VMH, KEGG or MetaCyc, so a group may be only a fragment of its pathway.

- Acetyl-CoA + L-Serine -> CoA + O-Acetyl-L-serine in the cytosol. acetyl-CoA:L-serine O-acetyltransferase (EC 2.3.1.30), encoded by epsC.
- H2S + O-Acetyl-L-serine -> Acetate + L-Cysteine in the cytosol. O3-acetyl-L-serine:hydrogen-sulfide 2-amino-2-carboxyethyltransferase (EC 2.5.1.47, 2.5.1.65), encoded by cysK or SRB521_RS15695.
- 2-Oxoglutarate + L-Cysteine <-> Mercaptopyruvate + L-Glutamate in the cytosol. L-Cysteine:2-oxoglutarate aminotransferase (EC 2.6.1.1, 2.6.1.3), encoded by SRB521_RS11185 or SRB521_RS12175 or SRB521_RS14395 or SRB521_RS11025 or SRB521_RS06890.
- Sulfite + Mercaptopyruvate -> Pyruvate + H2S2O3 in the cytosol. 3-Mercaptopyruvate:cyanide sulfurtransferase (EC 2.8.1.2), no gene assigned.
- O-Acetyl-L-homoserine + H2S2O3 + trdrd -> Acetate + H+ + Sulfite + Homocysteine + trdox in the cytosol. O-acetyl-L-homoserine acetate-lyase (L-homocysteine forming), encoded by SRB521_RS12550 or SRB521_RS00575.
- Homocysteine + 5-Methyltetrahydrofolate <-> L-Methionine + Tetrahydrofolate in the cytosol. 5-Methyltetrahydrofolate:L-homocysteine S-methyltransferase (EC 2.1.1.13), encoded by SRB521_RS00585 or SRB521_RS13335 or SRB521_RS00590.
- H2O + ATP + L-Methionine -> Phosphate + PPi + S-Adenosyl-L-methionine + H+ in the cytosol. ATP:L-methionine S-adenosyltransferase (EC 2.5.1.6), encoded by metK or metK.
- H2O + S-Adenosyl-homocysteine <-> Homocysteine + Adenosine in the cytosol. S-Adenosyl-L-homocysteine hydrolase (EC 3.3.1.1), encoded by SRB521_RS05410.
- L-Cysteine + O-Succinyl-L-homoserine <-> (2R)-2-azaniumyl-4-{[(2R)-2-azaniumyl-2-carboxylatoethyl]sulfanyl}butanoate + Succinate + H+ in the cytosol. O-Succinyl-L-homoserine succinate-lyase (adding cysteine) (EC 2.5.1.48, 4.2.99.9), encoded by SRB521_RS12550 or SRB521_RS00575.
- methylthioribose-1-phosphate <-> methylthioribulose-1-phosphate in the cytosol. 5-Methylthio-5-deoxy-D-ribose-1-phosphate ketol-isomerase (EC 5.3.1.23), encoded by mtnA.
- H2S + O-Acetyl-L-homoserine -> Acetate + Homocysteine in the cytosol. O-acetyl-L-homoserine:hydrogen sulfide S-(3-amino-3-carboxypropyl)transferase (EC 2.5.1.49, 4.2.99.10), encoded by SRB521_RS12550 or SRB521_RS00575.
- Succinyl-CoA + L-Homoserine -> CoA + O-Succinyl-L-homoserine in the cytosol. Succinyl-CoA:L-homoserine O-succinyltransferase (EC 2.3.1.46), encoded by metA.
- O-Succinyl-L-homoserine + H2S -> Succinate + Homocysteine in the cytosol. O4-succinyl-L-homoserine:hydrogen sulfide S-(3-amino-3-carboxypropyl)transferase (EC 2.5.1.-, 2.5.1.48), encoded by SRB521_RS12550 or SRB521_RS00575.

Genes: epsC, cysK, SRB521_RS15695, mtnA, SRB521_RS12550, SRB521_RS00575, metK, SRB521_RS11185, SRB521_RS12175, SRB521_RS14395, SRB521_RS11025, SRB521_RS06890, SRB521_RS00585, SRB521_RS13335, SRB521_RS00590, SRB521_RS05410, metA

Subsystem: Cysteine and methionine metabolism